Model Exported from COBRA Toolbox (hongzhonglu/yeast_GEM_multi_omics_analysis): tRNA metabolism
Organism: Saccharomyces cerevisiae S288C
25 reactions and 28 genes.

- ATP + L-alanine + tRNA(Ala) → Ala-tRNA(Ala) + AMP + diphosphate in the cytoplasm. alanyl-tRNA synthetase, encoded by ALA1.
- ATP + L-asparagine + tRNA(Asn) → AMP + Asn-tRNA(Asn) + diphosphate in the cytoplasm. Asparaginyl-tRNA synthetase, encoded by DED81.
- ATP + L-aspartate + tRNA(Asp) → AMP + Asp-tRNA(Asp) + diphosphate in the cytoplasm. Aspartyl-tRNA synthetase, encoded by DPS1.
- ATP + L-aspartate + tRNA(Asp) → AMP + Asp-tRNA(Asp) + diphosphate in the cytoplasm. Aspartyl-tRNA synthetase, encoded by MSD1.
- ATP + L-cysteine + tRNA(Cys) → AMP + Cys-tRNA(Cys) + diphosphate in the cytoplasm. cysteinyl-tRNA synthetase, encoded by CRS1.
- ATP + L-glutamine + tRNA(Gln) → AMP + diphosphate + Gln-tRNA(Gln) in the cytoplasm. glutaminyl-tRNA synthetase, encoded by GLN4.
- ATP + L-glutamate + tRNA(Glu) → AMP + diphosphate + Glu-tRNA(Glu) in the cytoplasm. glutamyl-tRNA synthetase, encoded by GUS1.
- ATP + L-glycine + tRNA(Gly) → AMP + diphosphate + Gly-tRNA(Gly) in the cytoplasm. glycyl-tRNA synthetase, encoded by GRS1 or GRS2.
- ATP + L-histidine + tRNA(His) → AMP + diphosphate + His-tRNA(His) in the cytoplasm. histidyl-tRNA synthetase, encoded by HTS1.
- ATP + L-isoleucine + tRNA(Ile) → AMP + diphosphate + Ile-tRNA(Ile) in the cytoplasm. isoleucyl-tRNA synthetase, encoded by ILS1.
- ATP + L-leucine + tRNA(Leu) → AMP + diphosphate + Leu-tRNA(Leu) in the cytoplasm. leucyl-tRNA synthetase, encoded by CDC60.
- ATP + L-lysine + tRNA(Lys) → AMP + diphosphate + Lys-tRNA(Lys) in the cytoplasm. lysyl-tRNA synthetase, encoded by KRS1.
- ATP + L-lysine + tRNA(Lys) → AMP + diphosphate + Lys-tRNA(Lys) in the cytoplasm. lysyl-tRNA synthetase, encoded by MSK1.
- ATP + L-methionine + tRNA(Met) → AMP + diphosphate + Met-tRNA(Met) in the cytoplasm. methionyl-tRNA synthetase, encoded by MES1.
- ATP + L-phenylalanine + tRNA(Phe) → AMP + diphosphate + Phe-tRNA(Phe) in the cytoplasm. phenylalanyl-tRNA synthetase, encoded by FRS2 and FRS1.
- ATP + L-proline + tRNA(Pro) → AMP + diphosphate + Pro-tRNA(Pro) in the cytoplasm. prolyl-tRNA synthetase, encoded by YHR020W. model.S(601,719) curated (PR #222)
- ATP + L-serine + tRNA(Ser) → AMP + diphosphate + Ser-tRNA(Ser) in the cytoplasm. seryl-tRNA synthetase, encoded by SES1 or DIA4.
- ATP + L-threonine + tRNA(Thr) → AMP + diphosphate + Thr-tRNA(Thr) in the cytoplasm. threonyl-tRNA synthetase, encoded by THS1.
- ATP + L-tryptophan + tRNA(Trp) → AMP + diphosphate + Trp-tRNA(Trp) in the cytoplasm. tryptophanyl-tRNA synthetase, encoded by WRS1.
- ATP + L-tryptophan + tRNA(Trp) → AMP + diphosphate + Trp-tRNA(Trp) in the cytoplasm. tryptophanyl-tRNA synthetase, encoded by MSW1.
- ATP + L-tyrosine + tRNA(Tyr) → AMP + diphosphate + Tyr-tRNA(Tyr) in the cytoplasm. tyrosyl-tRNA synthetase, encoded by TYS1.
- ATP + L-valine + tRNA(Val) → AMP + diphosphate + Val-tRNA(Val) in the cytoplasm. valyl-tRNA synthetase, encoded by VAS1.
- ATP + L-proline + tRNA(Pro) → AMP + diphosphate + Pro-tRNA(Pro) in the cytoplasm. L-proline:tRNA(Pro) ligase (AMP-forming), encoded by AIM10. added after new annotation (PR #142)
- ATP + L-arginine + tRNA(Arg) → AMP + Arg-tRNA(Arg) + diphosphate in the cytoplasm. arginyl-tRNA synthetase, encoded by YDR341C.
- Arg-tRNA(Arg) + generic protein ⇌ H+ + tRNA(Arg) + L-Arginyl-protein in the cytoplasm. L-arginyl-tRNA(Arg):protein arginyltransferase, encoded by ATE1. added after new annotation (PR #142)

Genes: ALA1, YDR341C, DED81, DPS1, MSD1, CRS1, GLN4, GUS1, GRS1, GRS2, HTS1, ILS1, CDC60, KRS1, MSK1, MES1, FRS2, FRS1, YHR020W, SES1, DIA4, THS1, WRS1, MSW1, TYS1, VAS1, AIM10, ATE1